Pyrimidine synthesis in Staphylococcus aureus subsp aureus IS 88
Subsystem of AGORA2 Staphylococcus aureus subsp aureus IS 88, a genome-scale metabolic model of Staphylococcus aureus subsp aureus IS 88, version 2.01. It holds 23 reactions and 12 genes.

1. Carbamoyl-Phosphate Synthase (Glutamine-Hydrolysing), EC 6.3.5.5
   2 ATP + L-glutamine + H2O + Bicarbonate → 2 ADP + Carbamoyl phosphate + L-glutamate + 2 H+ + phosphate  (cytosol)
   Genes: 904778.3.1298_1.peg or 904778.3.1299_4.peg

2. aspartate carbamoyltransferase, EC 2.1.3.2
   L-aspartate + Carbamoyl phosphate → N-Carbamoyl-L-aspartate + H+ + phosphate  (cytosol)
   Genes: 904778.3.1301_5.peg

3. Dihydroorotase, EC 3.5.2.3
   (S)-dihydroorotate + H2O ⇌ N-Carbamoyl-L-aspartate + H+  (cytosol)
   Genes: 904778.3.1300_6.peg

4. CTP Synthase (Glutamine), EC 6.3.4.2
   ATP + L-glutamine + H2O + UTP → ADP + CTP + L-glutamate + 2 H+ + phosphate  (cytosol)
   Genes: 904778.3.350_19.peg

5. dihydoorotic acid dehydrogenase (quinone8), EC 1.3.5.2
   (S)-dihydroorotate + Ubiquinone-8 → Orotate + Ubiquinol-8  (cytosol)
   Genes: 904778.3.1738_7.peg

6. Orotidine-5-phosphate pyrophosphate phosphoribosyltransferase, EC 2.4.2.10
   Orotate + 5-Phospho-alpha-D-ribose 1-diphosphate → Orotidine 5-phosphate + Diphosphate  (cytosol)
   Genes: 904778.3.1296_13.peg

7. Orotidine-5-Phosphate Decarboxylase, EC 4.1.1.23
   H+ + Orotidine 5-phosphate → CO2 + UMP  (cytosol)
   Genes: 904778.3.1297_14.peg

8. dihydroorotic acid (menaquinone-8), EC 1.3.5.2
   (S)-dihydroorotate + Menaquinone 8 → Menaquinol 8 + Orotate  (cytosol)
   Genes: 904778.3.1738_7.peg

9. Uridine Kinase (ATP:Uridine), EC 2.7.1.213, 2.7.1.48
   ATP + Uridine → ADP + H+ + UMP  (cytosol)
   Genes: IS88_RS14830

10. cytidine kinase (dCTP:Cytidine), EC 2.7.1.48
   Cytidine + dCTP → CMP + dCDP + H+  (cytosol)
   Genes: IS88_RS14830

11. cytidine kinase (dUTP:Cytidine), EC 2.7.1.48
   Cytidine + dUTP → CMP + dUDP + H+  (cytosol)
   Genes: IS88_RS14830

12. cytidine kinase (dATP:Cytidine), EC 2.7.1.48
   Cytidine + dATP → CMP + dADP + H+  (cytosol)
   Genes: IS88_RS14830

13. cytidine kinase (dGTP:Cytidine), EC 2.7.1.48
   Cytidine + dGTP → CMP + dGDP + H+  (cytosol)
   Genes: IS88_RS14830

14. cytidine kinase (dTTP:Cytidine), EC 2.7.1.48
   Cytidine + dTTP → CMP + dTDP + H+  (cytosol)
   Genes: IS88_RS14830

15. uridine kinase (GTP:Uridine), EC 2.7.1.48
   GTP + Uridine → GDP + H+ + UMP  (cytosol)
   Genes: IS88_RS14830

16. uridine kinase (ITP:Uridine), EC 2.7.1.48
   ITP(3-) + Uridine → H+ + IDP(3-) + UMP  (cytosol)
   Genes: IS88_RS14830

17. uridine kinase (UTP:Uridine), EC 2.7.1.48
   Uridine + UTP → H+ + UDP + UMP  (cytosol)
   Genes: IS88_RS14830

18. uridine kinase (dCTP:Uridine), EC 2.7.1.48
   dCTP + Uridine → dCDP + H+ + UMP  (cytosol)
   Genes: IS88_RS14830

19. uridine kinase (dUTP:Uridine), EC 2.7.1.48
   dUTP + Uridine → dUDP + H+ + UMP  (cytosol)
   Genes: IS88_RS14830

20. uridine kinase (dATP:Uridine), EC 2.7.1.48
   dATP + Uridine → dADP + H+ + UMP  (cytosol)
   Genes: IS88_RS14830

21. uridine kinase (dGTP:Uridine), EC 2.7.1.48
   dGTP + Uridine → dGDP + H+ + UMP  (cytosol)
   Genes: IS88_RS14830

22. uridine kinase (dTTP:Uridine), EC 2.7.1.48
   dTTP + Uridine → dTDP + H+ + UMP  (cytosol)
   Genes: IS88_RS14830

23. yUMP synthetase, EC 4.2.1.70
   alpha-D-Ribose 5-phosphate + uracil ⇌ H2O + Pseudouridine 5-phosphate  (cytosol)
   Genes: (unknown gene and IS88_RS13255) or (IS88_RS16400 and unknown genes and IS88_RS08735)